Fructose and mannose metabolism in Methylobacterium populi BJ001
Subsystem of EMBL GEMs Methylobacterium populi BJ001, a genome-scale metabolic model of Methylobacterium populi BJ001. It holds 3 reactions and 3 genes.
The model file names no subsystems; reactions are grouped by the subsystem or pathway that their identifiers have in BiGG, VMH, KEGG or MetaCyc, so a group may be only a fragment of its pathway.

1. D Fructose 1 phosphate D glyceraldehyde 3 phosphate lyase (FBA2), EC 4.1.2.13
   D-Fructose 1-phosphate <-> Dihydroxyacetone phosphate + D-Glyceraldehyde  (cytosol)
   Genes: fba

2. Mannose 1 phosphate guanylyltransferase (MAN1PT), EC 2.7.7.13
   GTP + H+ + D-Mannose 1-phosphate -> GDP-D-mannose + Diphosphate  (cytosol)
   Genes: MPOP_RS24440

3. D sorbitol dehydrogenase  D fructose producing (SBTD_D2), EC 1.1.1.15
   NAD+ + D-Sorbitol -> D-Fructose + H+ + NADH  (cytosol)
   Genes: MPOP_RS25010

Genes: fba, MPOP_RS24440, MPOP_RS25010